AGORA2 Cutibacterium acnes HL096PA3: Thiamine metabolism
Organism: Cutibacterium acnes HL096PA3
14 reactions and 23 genes.

- 5-amino-1-(5-phospho-D-ribosyl)imidazole + H2O => 4-Amino-5-hydroxymethyl-2-methylpyrimidine + glycolaldehyde + 0.5 O2 + phosphate in the cytosol. 4-amino-5-hydroxymethyl-2-methylpyrimidine synthetase, no gene assigned.
- 4-Amino-5-hydroxymethyl-2-methylpyrimidine + ATP => 4-Amino-2-methyl-5-phosphomethylpyrimidine + ADP + H+ in the cytosol. hydroxymethylpyrimidine kinase (ATP) (EC 2.7.1.49), encoded by HMPREF9337_RS01335.
- 4-Amino-2-methyl-5-phosphomethylpyrimidine + ATP => 2-Methyl-4-amino-5-hydroxymethylpyrimidine diphosphate + ADP in the cytosol. phosphomethylpyrimidine kinase (EC 2.7.4.7), encoded by 765057.3.1875_18.peg or 765057.3.282_18.peg.
- 2-Methyl-4-amino-5-hydroxymethylpyrimidine diphosphate + 4-Methyl-5-(2-phosphoethyl)-thiazole + H+ => Diphosphate + Thiamin monophosphate in the cytosol. thiamine-phosphate diphosphorylase (EC 2.5.1.3), encoded by HMPREF9337_RS01340 or HMPREF9337_RS05930.
- H2O + Thiamin monophosphate => phosphate + Thiamin in the cytosol. Thiamin Phosphatase (EC 3.1.3.1, 3.1.3.100, 3.1.3.2), encoded by WP_032497236.1.
- ATP + Thiamin => ADP + H+ + Thiamin monophosphate in the cytosol. thiamine kinase (EC 2.7.1.89), encoded by WP_002516658.1.
- ATP + Thiamin monophosphate => ADP + Thiamine diphosphate in the cytosol. thiamine-phosphate kinase (EC 2.7.4.16), encoded by WP_002515338.1 or HMPREF9337_RS09455.
- 2-Methyl-4-amino-5-hydroxymethylpyrimidine diphosphate + 4-Methyl-5-[2-(phosphonooxy)ethyl]-1,3-thiazole-2-carboxylate + 2 H+ <=> CO2 + Diphosphate + Thiamin monophosphate in the cytosol. Thiamine-phosphate diphosphorylase, encoded by 765057.3.1228_5.peg or 765057.3.284_5.peg.
- H2O + Thiamin => 4-Amino-5-hydroxymethyl-2-methylpyrimidine + 4-Methyl-5-(2-hydroxyethyl)-thiazole + H+ in the cytosol. thiaminase (EC 3.5.99.2), encoded by WP_002513215.1 or HMPREF9337_RS03145.
- 4-Methyl-5-(2-hydroxyethyl)-thiazole + ATP => 4-Methyl-5-(2-phosphoethyl)-thiazole + ADP + H+ in the cytosol. hydroxyethylthiazole kinase (EC 2.7.1.50), encoded by HMPREF9337_RS05935 or WP_002517956.1.
- Glycine + O2 => Hydrogen peroxide + Iminoglycine in the cytosol. Glycine oxidase (EC 1.4.3.19), encoded by 765057.3.706.peg.
- 1-deoxy-D-xylulose 5-phosphate + Iminoglycine + Thiocarboxy-[ThiS protein] <=> 2-[(2R,5Z)-2-Carboxy-4-methylthiazol-5(2H)-ylidene]ethyl phosphate + 2 H2O + H+ + [ThiS protein] in the cytosol. Thiazole synthase, encoded by 765057.3.704.peg.
- Glycine + H2O + O2 => glyoxylate + Hydrogen peroxide + Ammonium in the cytosol. Glycine oxidase (EC 1.4.3.19, 1.4.3.3), encoded by WP_002516648.1 or HMPREF9337_RS03385.
- ATP + L-cysteine + 1-deoxy-D-xylulose 5-phosphate + L-tyrosine => 4-Hydroxy-benzyl alcohol + 4-Methyl-5-(2-phosphoethyl)-thiazole + L-alanine + AMP + CO2 + H2O + H+ + Diphosphate in the cytosol. thiazole phosphate synthesis, encoded by HMPREF9337_RS03370 and unknown gene and (WP_002516976.1 or HMPREF9337_RS04785) and unknown gene and HMPREF9337_RS03375 and unknown gene.